One subsystem of . (ModelSEED/MicrobiomeNotebooks), a genome-scale metabolic model of Bacteroides eggerthii DSM 20697: 10 reactions and 8 genes.
The model file names no subsystems; reactions are grouped by the subsystem or pathway that their identifiers have in BiGG, VMH, KEGG or MetaCyc, so a group may be only a fragment of its pathway.

1. sn-Glycero-3-phosphocholine glycerophosphohydrolase, EC 3.1.4.2, 3.1.4.46
   H2O + Glycerophosphocholine → H+ + Glycerol-3-phosphate + Choline  (cytosol)
   Genes: LKAJBD_04185 or LKAJBD_10355 or LKAJBD_10800 or LKAJBD_12790 or LKAJBD_14785

2. sn-Glycerol-3-phosphate:NADP+ 2-oxidoreductase, EC 1.1.1.94
   NADP + Glycerol-3-phosphate ⇌ NADPH + H+ + Glycerone-phosphate  (cytosol)
   Genes: LKAJBD_17610

3. sn-Glycerol-3-phosphate:NAD+ 2-oxidoreductase, EC 1.1.1.8, 1.1.1.94
   NAD + Glycerol-3-phosphate ⇌ NADH + H+ + Glycerone-phosphate  (cytosol)
   Genes: LKAJBD_17610

4. sn-Glycerol-3-phosphate:(acceptor) 2-oxidoreductase, EC 1.1.5.3, 1.1.99.5
   FAD + H+ + Glycerol-3-phosphate ⇌ Glycerone-phosphate + FADH2  (cytosol)
   Genes: LKAJBD_04320 or LKAJBD_04315

5. Geranylgeranyl diphosphate:sn-glyceryl phosphate geranylgeranyltransferase, EC 2.5.1.41
   Glycerol-3-phosphate + Geranylgeranyl diphosphate → sn-3-O-(Geranylgeranyl)glycerol 1-phosphate + PPi  (cytosol)

6. Geranylgeranyl diphosphate:sn-3-O-(geranylgeranyl)glycerol 1-phosphate geranylgeranyltransferase, EC 2.5.1.42
   Geranylgeranyl diphosphate + sn-3-O-(Geranylgeranyl)glycerol 1-phosphate → 2,3-Bis-O-(geranylgeranyl)glycerol 1-phosphate + PPi + H+  (cytosol)

7. CTP:2,3-bis-O-(geranylgeranyl)-sn-glycerol-1-phosphatecytidylyltransferase, EC 2.7.7.67
   CTP + 2,3-Bis-O-(geranylgeranyl)glycerol 1-phosphate → PPi + CDP-2,3-bis-O-(geranylgeranyl)-sn-glycerol  (cytosol)

8. CDP-2,3-bis-O-(geranylgeranyl)-sn-glycerol:L-serine 2,3-bis-O-(geranylgeranyl)-sn-glycerol phosphotransferase, EC 2.7.8.38
   CDP-2,3-bis-O-(geranylgeranyl)-sn-glycerol + L-Serine → CMP + H+ + (2S,8S,12E,16E,20E)-2-azaniumyl-13,17,21,25-tetramethyl-5-oxido-8-{[(2E,6E,10E)-3,7,11,15-tetramethylhexadeca-2,6,10,14-tetraen-1-yl]oxy}-4,6,10-trioxa-5-phosphahexacosa-12,16,20,24-tetraen-1-oate 5-oxide  (cytosol)

9. 2,3-bis-(O-phytany)l-sn-glycerol 1-phosphate:NAD+ oxidoreductase, EC 1.3.1.101
   8 NADH + 8 H+ + 2,3-Bis-O-(geranylgeranyl)glycerol 1-phosphate → 8 NAD + (2S)-2,3-bis{[(3R,7R,11R)-3,7,11,15-tetramethylhexadecyl]oxy}propyl phosphate  (cytosol)

10. sn-Glycero-3-phosphoethanolamine glycerophosphohydrolase, EC 3.1.4.2, 3.1.4.46
   H2O + Glycerophosphoethanolamine → H+ + Glycerol-3-phosphate + Aminoethanol  (cytosol)
   Genes: LKAJBD_04185 or LKAJBD_10355 or LKAJBD_10800 or LKAJBD_12790 or LKAJBD_14785

Genes: LKAJBD_17610, LKAJBD_04185, LKAJBD_10355, LKAJBD_10800, LKAJBD_12790, LKAJBD_14785, LKAJBD_04320, LKAJBD_04315

Subsystem: Glycerophospholipid metabolism